AGORA2 Streptococcus mutans TCI 268: Transport, extracellular
Organism: Streptococcus mutans TCI 268
147 reactions and 93 genes.

1. 4-aminobenzoic acid transport via proton symport (4ABZt2)
   4-Aminobenzoate [extracellular space] + proton [extracellular space] => 4-Aminobenzoate [cytosol] + proton [cytosol]

2. Acetaldehyde Reversible Transport (ACALDt)
   Acetaldehyde [extracellular space] <=> Acetaldehyde [cytosol]
   MetaNetX MNXR95212

3. N-acetylglucosamine transport via proton symport irreversible (ACGAMt2)
   N-acetyl-D-glucosamine [extracellular space] + proton [extracellular space] => N-acetyl-D-glucosamine [cytosol] + proton [cytosol]

4. N-Acetyl-D-glucosamine transport via PEP:Pyr PTS (ACGApts), EC 2.7.1.69
   N-acetyl-D-glucosamine [extracellular space] + Phosphoenolpyruvate [cytosol] => N-acetyl-D-glucosamine 6-phosphate(2-) [cytosol] + Pyruvate [cytosol]
   Genes: unknown genes and KC3_RS0102935
   MetaNetX MNXR81468

5. R acetoin diffusion (ACTNdiff)
   (R)-Acetoin [extracellular space] <=> (R)-Acetoin [cytosol]

6. acetate transporter (ACtr)
   Acetate [extracellular space] <=> Acetate [cytosol]

7. adenine transport in via proton symport (ADEt2)
   Adenine [extracellular space] + proton [extracellular space] => Adenine [cytosol] + proton [cytosol]

8. L-alanyl-L-aspartate transport via ABC system (ALAASPabc)
   L-alanyl-L-aspartate [extracellular space] + ATP [cytosol] + Water [cytosol] => ADP [cytosol] + L-alanyl-L-aspartate [cytosol] + proton [cytosol] + hydrogenphosphate [cytosol]
   Genes: KC3_RS0101005 or KC3_RS0100995 or KC3_RS0101000 or KC3_RS0100985
   MetaNetX MNXR66728

9. L-alanyl-L-glutamine transport via ABC system (ALAGLNabc)
   L-alanyl-L-glutamine [extracellular space] + ATP [cytosol] + Water [cytosol] => ADP [cytosol] + L-alanyl-L-glutamine [cytosol] + proton [cytosol] + hydrogenphosphate [cytosol]
   Genes: KC3_RS0101005 or KC3_RS0100995 or KC3_RS0101000 or KC3_RS0100985
   MetaNetX MNXR66733

10. L-alanyl-L-glutamate transport via ABC system (ALAGLUabc)
   L-alanyl-L-glutamate [extracellular space] + ATP [cytosol] + Water [cytosol] => ADP [cytosol] + L-alanyl-L-glutamate [cytosol] + proton [cytosol] + hydrogenphosphate [cytosol]
   Genes: KC3_RS0101005 or KC3_RS0100995 or KC3_RS0101000 or KC3_RS0100985
   MetaNetX MNXR27782

11. L-alanylglycine transport via ABC system (ALAGLYabc)
   L-alanylglycine [extracellular space] + ATP [cytosol] + Water [cytosol] => ADP [cytosol] + L-alanylglycine [cytosol] + proton [cytosol] + hydrogenphosphate [cytosol]
   Genes: KC3_RS0101005 or KC3_RS0100995 or KC3_RS0101000 or KC3_RS0100985
   MetaNetX MNXR66734

12. L-alanyl-L-histidine transport via ABC system (ALAHISabc)
   L-alanyl-L-histidine [extracellular space] + ATP [cytosol] + Water [cytosol] => ADP [cytosol] + L-alanyl-L-histidine [cytosol] + proton [cytosol] + hydrogenphosphate [cytosol]
   Genes: KC3_RS0101005 or KC3_RS0100995 or KC3_RS0101000 or KC3_RS0100985
   MetaNetX MNXR66735

13. L-alanyl-L-leucine transport via ABC system (ALALEUabc)
   L-alanyl-L-leucine [extracellular space] + ATP [cytosol] + Water [cytosol] => ADP [cytosol] + L-alanyl-L-leucine [cytosol] + proton [cytosol] + hydrogenphosphate [cytosol]
   Genes: KC3_RS0101005 or KC3_RS0100995 or KC3_RS0101000 or KC3_RS0100985
   MetaNetX MNXR66736

14. L-alanyl-L-threonine transport via ABC system (ALATHRabc)
   L-alanyl-L-threonine [extracellular space] + ATP [cytosol] + Water [cytosol] => ADP [cytosol] + L-alanyl-L-threonine [cytosol] + proton [cytosol] + hydrogenphosphate [cytosol]
   Genes: KC3_RS0101005 or KC3_RS0100995 or KC3_RS0101000 or KC3_RS0100985
   MetaNetX MNXR79909

15. L-Alanine Reversible Transport via Proton Symport (ALAt2r)
   L-alanine [extracellular space] + proton [extracellular space] <=> L-alanine [cytosol] + proton [cytosol]
   MetaNetX MNXR95704

16. arbutin transport via PEP:Pyr PTS (ARBTpts)
   Arbutin [extracellular space] + Phosphoenolpyruvate [cytosol] => Arbutin 6-phosphate [cytosol] + Pyruvate [cytosol]
   Genes: unknown gene and KC3_RS0104235 and KC3_RS0102935 and KC3_RS0104235 and KC3_RS0104235
   MetaNetX MNXR27756

17. L-arabinose transport via ABC system (ARBabc), EC 3.6.3.17
   L-arabinose [extracellular space] + ATP [cytosol] + Water [cytosol] => ADP [cytosol] + L-arabinose [cytosol] + proton [cytosol] + hydrogenphosphate [cytosol]
   Genes: (KC3_RS0103815 and KC3_RS0103820 and KC3_RS0103825) or (KC3_RS0103835 or KC3_RS0106815)
   MetaNetX MNXR774

18. L-arganine reversible transport via proton symport (ARGt2r)
   L-arginine [extracellular space] + proton [extracellular space] <=> L-arginine [cytosol] + proton [cytosol]

19. arsenobetaine transport in via ABC system (ARSENBabc)
   Arsenobetaine [extracellular space] + ATP [cytosol] + Water [cytosol] => ADP [cytosol] + Arsenobetaine [cytosol] + proton [cytosol] + hydrogenphosphate [cytosol]
   Genes: KC3_RS0104620 and KC3_RS0104620 and KC3_RS0104625
   MetaNetX MNXR79898

20. L-aspartate reversible transport via proton symport (ASPt2r)
   L-aspartate [extracellular space] + proton [extracellular space] <=> L-aspartate [cytosol] + proton [cytosol]
   MetaNetX MNXR873

21. Biotin transport via ABC system (BTNabc)
   ATP [cytosol] + Biotin [extracellular space] + Water [cytosol] => ADP [cytosol] + Biotin [cytosol] + proton [cytosol] + hydrogenphosphate [cytosol]
   Genes: KC3_RS0107885
   MetaNetX MNXR27598

22. butanesulfonate transport via ABC system (BUTSO3abc)
   ATP [cytosol] + butanesulfonate [extracellular space] + Water [cytosol] => ADP [cytosol] + butanesulfonate [cytosol] + proton [cytosol] + hydrogenphosphate [cytosol]
   Genes: KC3_RS0102820 and unknown genes
   MetaNetX MNXR55116

23. Benzamide transport via proton symport (BZAMt2r)
   Benzamide [extracellular space] + proton [extracellular space] <=> Benzamide [cytosol] + proton [cytosol]

24. beta-glucuronidase reaction product export Benzoate (BZte)
   benzoate [cytosol] => benzoate [extracellular space]

25. Calcium transport via proton antiport, irreversible (CAt4i)
   calcium(2+) [extracellular space] + proton [cytosol] => calcium(2+) [cytosol] + proton [extracellular space]
   MetaNetX MNXR1036

26. cadmium transport out via ABC system (CD2abc1), EC 3.6.3.3, 3.6.3.46
   ATP [cytosol] + Cadmium [cytosol] + Water [cytosol] => ADP [cytosol] + Cadmium [extracellular space] + proton [cytosol] + hydrogenphosphate [cytosol]
   Genes: KC3_RS0108880
   MetaNetX MNXR19981

27. cellobiose transport via PEPPyr PTS (CELBpts)
   cellobiose [extracellular space] + Phosphoenolpyruvate [cytosol] => 6-Phospho-beta-D-glucosyl-(1,4)-D-glucose [cytosol] + Pyruvate [cytosol]
   Genes: (KC3_RS0106930 and KC3_RS0106920) or KC3_RS0106940
   MetaNetX MNXR66727

28. L-cysteinylglycine transport via ABC system (CGLYabc)
   ATP [cytosol] + L-cysteinylglycine [extracellular space] + Water [cytosol] => ADP [cytosol] + L-cysteinylglycine [cytosol] + proton [cytosol] + hydrogenphosphate [cytosol]
   Genes: KC3_RS0101005 or KC3_RS0100995 or KC3_RS0101000 or KC3_RS0100985
   MetaNetX MNXR1130

29. choline transport via ABC system (CHLabc)
   ATP [cytosol] + Choline [extracellular space] + Water [cytosol] => ADP [cytosol] + Choline [cytosol] + proton [cytosol] + hydrogenphosphate [cytosol]
   Genes: KC3_RS0109165 and KC3_RS0109180 and KC3_RS0109175 and KC3_RS0109170
   MetaNetX MNXR1145

30. Choline ABC transport (CHOLabc)
   ATP [cytosol] + Choline sulfate [extracellular space] + Water [cytosol] => ADP [cytosol] + Choline sulfate [cytosol] + proton [cytosol] + hydrogenphosphate [cytosol]
   Genes: KC3_RS0109180 and KC3_RS0109165 and KC3_RS0109175 and KC3_RS0109170
   MetaNetX MNXR1157

31. CO2 Transporter via Diffusion (CO2t)
   Carbon dioxide [extracellular space] <=> Carbon dioxide [cytosol]
   MetaNetX MNXR96810

32. cobalt transport in/out via permease (no H+) (COBALTt5)
   Co2+ [cytosol] <=> Co2+ [extracellular space]
   Genes: KC3_RS0108015
   MetaNetX MNXR82021

33. L-carnitine transport via ABC system (CRNabc)
   ATP [cytosol] + L-Carnitine [extracellular space] + Water [cytosol] => ADP [cytosol] + L-Carnitine [cytosol] + proton [cytosol] + hydrogenphosphate [cytosol]
   Genes: KC3_RS0109175 and KC3_RS0109170 and KC3_RS0109180 and KC3_RS0109165
   MetaNetX MNXR93923

34. Crotono-betaine ABC transport (CTBTabc)
   ATP [cytosol] + crotonobetaine [extracellular space] + Water [cytosol] => ADP [cytosol] + crotonobetaine [cytosol] + proton [cytosol] + hydrogenphosphate [cytosol]
   Genes: KC3_RS0104620 and KC3_RS0104625 and KC3_RS0104620
   MetaNetX MNXR1315

35. L-cysteine transport via ABC system (CYSabc), EC 3.6.3.21
   ATP [cytosol] + L-cysteine [extracellular space] + Water [cytosol] => ADP [cytosol] + L-cysteine [cytosol] + proton [cytosol] + hydrogenphosphate [cytosol]
   Genes: KC3_RS0101920 or KC3_RS0108340
   MetaNetX MNXR1366

36. diacetyl transport out via proton antiport (DACTt3)
   Diacetyl [cytosol] + proton [extracellular space] => Diacetyl [extracellular space] + proton [cytosol]

37. M-diaminopimelic acid ABC transport (DAPabc)
   meso-2,6-Diaminoheptanedioate [extracellular space] + ATP [cytosol] + Water [cytosol] => meso-2,6-Diaminoheptanedioate [cytosol] + ADP [cytosol] + proton [cytosol] + hydrogenphosphate [cytosol]
   MetaNetX MNXR1433

38. Gemcitabine (2,2-difluorodeoxycytidine) Purine nucleoside ABC transporter (DFDCYTDabc)
   ATP [cytosol] + Gemcitabine [extracellular space] + Water [cytosol] => ADP [cytosol] + Gemcitabine [cytosol] + proton [cytosol] + hydrogenphosphate [cytosol]
   Genes: 1074179.3.935_25.peg or 1074179.3.936_24.peg or 1074179.3.937_23.peg or 1074179.3.938_22.peg

39. 2,2-Difluorodeoxyuridine export (DFDURIte)
   2,2-Difluorodeoxyuridine [cytosol] => 2,2-Difluorodeoxyuridine [extracellular space]
   Genes: 1074179.3.935_25.peg or 1074179.3.936_24.peg or 1074179.3.937_23.peg or 1074179.3.938_22.peg

40. ethanesulfonate transport via ABC system (ETHSO3abc)
   ATP [cytosol] + ethanesulfonate [extracellular space] + Water [cytosol] => ADP [cytosol] + ethanesulfonate [cytosol] + proton [cytosol] + hydrogenphosphate [cytosol]
   Genes: unknown genes and KC3_RS0102820
   MetaNetX MNXR68817

41. ethanol reversible transport via proton symport (ETOHt2r)
   Ethanol [extracellular space] + proton [extracellular space] <=> Ethanol [cytosol] + proton [cytosol]

42. iron (II) transport via ABC system (FE2abc)
   ATP [cytosol] + Fe2+ [extracellular space] + Water [cytosol] => ADP [cytosol] + Fe2+ [cytosol] + proton [cytosol] + hydrogenphosphate [cytosol]
   Genes: KC3_RS0102440 or WP_002263563.1
   MetaNetX MNXR2211

43. iron (III) transport via ABC system (FE3abc), EC 3.6.3.30
   ATP [cytosol] + Fe3+ [extracellular space] + Water [cytosol] => ADP [cytosol] + Fe3+ [cytosol] + proton [cytosol] + hydrogenphosphate [cytosol]
   MetaNetX MNXR2227

44. Ferrichrome transport via ABC module (FECRMabc)
   ATP [cytosol] + Ferrichrome [extracellular space] + Water [cytosol] => ADP [cytosol] + Ferrichrome [cytosol] + proton [cytosol] + hydrogenphosphate [cytosol]
   Genes: KC3_RS0104315 and unknown genes
   MetaNetX MNXR2233

45. iron (III) dicitrate transport via ABC system (FEDCabc)
   ATP [cytosol] + 2 Citrate [extracellular space] + Fe3+ [extracellular space] + Water [cytosol] => ADP [cytosol] + 2 Citrate [cytosol] + Fe3+ [cytosol] + proton [cytosol] + hydrogenphosphate [cytosol]
   Genes: KC3_RS0104310
   MetaNetX MNXR2236

46. Folate transport via ECF transporter (FOLabc)
   ATP [cytosol] + Folate [extracellular space] + Water [cytosol] => ADP [cytosol] + Folate [cytosol] + proton [cytosol] + hydrogenphosphate [cytosol]

47. formate transport via diffusion (FORt)
   Formate [extracellular space] <=> Formate [cytosol]

48. D-fructose transport via PEP:Pyr PTS (FRUpts)
   D-Fructose [extracellular space] + Phosphoenolpyruvate [cytosol] => D-Fructose 1-phosphate [cytosol] + Pyruvate [cytosol]
   Genes: KC3_RS0103775 and KC3_RS0103775 and KC3_RS0103775 and unknown gene and KC3_RS0102935
   MetaNetX MNXR82881

49. Transport of D-Fructose via Uniport (FRUt1r)
   D-Fructose [extracellular space] <=> D-Fructose [cytosol]
   MetaNetX MNXR99663

50. Galactitol transport via PEP:Pyr PTS (GALTpts)
   galactitol [extracellular space] + Phosphoenolpyruvate [cytosol] => Galactitol 1-phosphate [cytosol] + Pyruvate [cytosol]
   Genes: unknown gene and KC3_RS0102935 and unknown genes
   MetaNetX MNXR2532

51. D-galactose transport via ABC system (GALabc), EC 3.6.3.17
   ATP [cytosol] + D-Galactose [extracellular space] + Water [cytosol] => ADP [cytosol] + D-Galactose [cytosol] + proton [cytosol] + hydrogenphosphate [cytosol]
   MetaNetX MNXR50923

52. D-glucosamine transport via PEP:Pyr PTS (GAMpts)
   D-Glucosamine [extracellular space] + Phosphoenolpyruvate [cytosol] => D-Glucosamine 6-phosphate [cytosol] + Pyruvate [cytosol]
   Genes: KC3_RS0102935 and unknown gene
   MetaNetX MNXR2545

53. gbbtn[c] ABC transport (GBBTNabc)
   ATP [cytosol] + gamma-butyrobetaine [extracellular space] + Water [cytosol] => ADP [cytosol] + gamma-butyrobetaine [cytosol] + proton [cytosol] + hydrogenphosphate [cytosol]
   Genes: KC3_RS0104620 and KC3_RS0104625 and KC3_RS0104620
   MetaNetX MNXR93926

54. D-glucose transport via ABC system (GLCabc), EC 3.6.3.17
   ATP [cytosol] + D-glucose [extracellular space] + Water [cytosol] => ADP [cytosol] + D-glucose [cytosol] + proton [cytosol] + hydrogenphosphate [cytosol]
   Genes: (KC3_RS0103825 and KC3_RS0103815 and KC3_RS0103820) or (KC3_RS0106815 or KC3_RS0103835)
   MetaNetX MNXR93922

55. D-glucose transport via PEP:Pyr PTS (GLCpts)
   D-glucose [extracellular space] + Phosphoenolpyruvate [cytosol] => D-Glucose 6-phosphate [cytosol] + Pyruvate [cytosol]
   Genes: unknown genes and KC3_RS0102935 and unknown gene) or (KC3_RS0108825 and KC3_RS0108825)
   MetaNetX MNXR93928

56. L-glutamine transport via ABC system (GLNabc), EC 3.6.3.21
   ATP [cytosol] + L-glutamine [extracellular space] + Water [cytosol] => ADP [cytosol] + L-glutamine [cytosol] + proton [cytosol] + hydrogenphosphate [cytosol]
   Genes: KC3_RS0103465 and (KC3_RS0104035 or KC3_RS0103465 or KC3_RS0104040) and (KC3_RS0103460 or KC3_RS0102430)
   MetaNetX MNXR2704

57. L-glutamate transport via proton symport, reversible (GLUt2r)
   L-glutamate [extracellular space] + proton [extracellular space] <=> L-glutamate [cytosol] + proton [cytosol]
   MetaNetX MNXR31615

58. Glycyl-L-asparagine transport via ABC system (GLYASNabc)
   ATP [cytosol] + Glycyl-L-asparagine [extracellular space] + Water [cytosol] => ADP [cytosol] + Glycyl-L-asparagine [cytosol] + proton [cytosol] + hydrogenphosphate [cytosol]
   Genes: KC3_RS0101005 or KC3_RS0100995 or KC3_RS0101000 or KC3_RS0100985
   MetaNetX MNXR66738

59. Glycyl-L-aspartate transport via ABC system (GLYASPabc)
   ATP [cytosol] + Glycyl-L-aspartate [extracellular space] + Water [cytosol] => ADP [cytosol] + Glycyl-L-aspartate [cytosol] + proton [cytosol] + hydrogenphosphate [cytosol]
   Genes: KC3_RS0101005 or KC3_RS0100995 or KC3_RS0101000 or KC3_RS0100985
   MetaNetX MNXR66732

60. Glycine betaine transport via ABC system (GLYBabc)
   ATP [cytosol] + glycine betaine [extracellular space] + Water [cytosol] => ADP [cytosol] + glycine betaine [cytosol] + proton [cytosol] + hydrogenphosphate [cytosol]
   Genes: (KC3_RS0104620 and KC3_RS0104620 and KC3_RS0104625) or KC3_RS0104790 or KC3_RS0104785 or KC3_RS0104625
   MetaNetX MNXR2744

61. Gly-Cys ABC transporter (GLYCYSabc)
   ATP [cytosol] + Gly-Cys [extracellular space] + Water [cytosol] => ADP [cytosol] + Gly-Cys [cytosol] + proton [cytosol] + hydrogenphosphate [cytosol]
   Genes: KC3_RS0101005 or KC3_RS0100995 or KC3_RS0101000 or KC3_RS0100985
   MetaNetX MNXR29608

62. Glycyl-L-glutamine transport via ABC system (GLYGLNabc)
   ATP [cytosol] + Glycyl-L-glutamine [extracellular space] + Water [cytosol] => ADP [cytosol] + Glycyl-L-glutamine [cytosol] + proton [cytosol] + hydrogenphosphate [cytosol]
   Genes: KC3_RS0101005 or KC3_RS0100995 or KC3_RS0101000 or KC3_RS0100985
   MetaNetX MNXR66739

63. Glycyl-L-glutamate transport via ABC system (GLYGLUabc)
   ATP [cytosol] + Glycyl-L-glutamate [extracellular space] + Water [cytosol] => ADP [cytosol] + Glycyl-L-glutamate [cytosol] + proton [cytosol] + hydrogenphosphate [cytosol]
   Genes: KC3_RS0101005 or KC3_RS0100995 or KC3_RS0101000 or KC3_RS0100985
   MetaNetX MNXR66729

64. Transport of Glycylleucine by the Apical Pept1 Amino Acid Transporters (GLYLEUPEPT1tc)
   Glycylleucine [extracellular space] + proton [extracellular space] => Glycylleucine [cytosol] + proton [cytosol]
   Genes: KC3_RS0101005 or KC3_RS0100995 or KC3_RS0101000 or KC3_RS0100985
   MetaNetX MNXR100350

65. Glycyl-L-methionine transport via ABC system (GLYMETabc)
   ATP [cytosol] + Glycyl-L-methionine [extracellular space] + Water [cytosol] => ADP [cytosol] + Glycyl-L-methionine [cytosol] + proton [cytosol] + hydrogenphosphate [cytosol]
   Genes: KC3_RS0101005 or KC3_RS0100995 or KC3_RS0101000 or KC3_RS0100985
   MetaNetX MNXR66730

66. Glycyl-L-phenylalanine transport via ABC system (GLYPHEabc)
   ATP [cytosol] + Glycylphenylalanine [extracellular space] + Water [cytosol] => ADP [cytosol] + Glycylphenylalanine [cytosol] + proton [cytosol] + hydrogenphosphate [cytosol]
   Genes: KC3_RS0101005 or KC3_RS0100995 or KC3_RS0101000 or KC3_RS0100985
   MetaNetX MNXR29610

67. Glycyl-L-proline transport via ABC system (GLYPROabc)
   ATP [cytosol] + Glycylproline [extracellular space] + Water [cytosol] => ADP [cytosol] + Glycylproline [cytosol] + proton [cytosol] + hydrogenphosphate [cytosol]
   Genes: KC3_RS0101005 or KC3_RS0100995 or KC3_RS0101000 or KC3_RS0100985
   MetaNetX MNXR27780

68. Glycyl-L-tyrosine transport via ABC system (GLYTYRabc)
   ATP [cytosol] + Glycyl-L-tyrosine [extracellular space] + Water [cytosol] => ADP [cytosol] + Glycyl-L-tyrosine [cytosol] + proton [cytosol] + hydrogenphosphate [cytosol]
   Genes: KC3_RS0101005 or KC3_RS0100995 or KC3_RS0101000 or KC3_RS0100985
   MetaNetX MNXR29611

69. guanine transport in via proton symport (GUAt2)
   Guanine [extracellular space] + proton [extracellular space] => Guanine [cytosol] + proton [cytosol]

70. H2O Transport via Diffusion (H2Ot)
   Water [extracellular space] <=> Water [cytosol]
   MetaNetX MNXR98641

71. Heme transport via ABC system (HEMEti), EC 3.6.3.41
   ATP [cytosol] + Water [cytosol] + Protoheme [extracellular space] => ADP [cytosol] + proton [cytosol] + Protoheme [cytosol] + hydrogenphosphate [cytosol]
   MetaNetX MNXR76153

72. hexanesulfonate transport via ABC system (HEXSabc)
   ATP [cytosol] + Water [cytosol] + hexanesulfonate [extracellular space] => ADP [cytosol] + proton [cytosol] + hexanesulfonate [cytosol] + hydrogenphosphate [cytosol]
   Genes: unknown genes and KC3_RS0102820
   MetaNetX MNXR79916

73. Mercury (Hg+2) ABC transporter (HG2abc)
   ATP [cytosol] + Water [cytosol] + Hg2+ [cytosol] => ADP [cytosol] + proton [cytosol] + Hg2+ [extracellular space] + hydrogenphosphate [cytosol]
   Genes: KC3_RS0108880
   MetaNetX MNXR2956

74. L-histidine reversible transport via proton symport (HISt2r)
   proton [extracellular space] + L-histidine [extracellular space] <=> proton [cytosol] + L-histidine [cytosol]
   MetaNetX MNXR2972

75. L-isoleucine transport via ABC system (ILEabc)
   ATP [cytosol] + Water [cytosol] + L-isoleucine [extracellular space] => ADP [cytosol] + proton [cytosol] + L-isoleucine [cytosol] + hydrogenphosphate [cytosol]
   Genes: KC3_RS0107250 or KC3_RS0107260 or KC3_RS0107255 or KC3_RS0107265
   MetaNetX MNXR3094

76. Inulin import through ABC transport system (INULINabc)
   ATP [cytosol] + Water [cytosol] + Chicory inulin [extracellular space] => ADP [cytosol] + proton [cytosol] + Chicory inulin [cytosol] + hydrogenphosphate [cytosol]

77. isethionate transport via ABC system (ISETACabc)
   ATP [cytosol] + Water [cytosol] + Isethionic acid [extracellular space] => ADP [cytosol] + proton [cytosol] + Isethionic acid [cytosol] + hydrogenphosphate [cytosol]
   Genes: unknown genes and KC3_RS0102820
   MetaNetX MNXR3136

78. Lactose transport via PEP:Pyr PTS (LACpts), EC 2.8.3.1
   Lactose [extracellular space] + Phosphoenolpyruvate [cytosol] => Lactose 6-phosphate [cytosol] + Pyruvate [cytosol]
   Genes: KC3_RS0106475 or KC3_RS0106480 or KC3_RS0106475
   MetaNetX MNXR3198

79. L-cysteate transport via ABC system (LCYSTabc)
   L-cysteate(1-) [extracellular space] + ATP [cytosol] + Water [cytosol] => L-cysteate(1-) [cytosol] + ADP [cytosol] + proton [cytosol] + hydrogenphosphate [cytosol]
   Genes: KC3_RS0102820 and unknown genes
   MetaNetX MNXR27800

80. L-leucine transport via ABC system (LEUabc)
   ATP [cytosol] + Water [cytosol] + L-leucine [extracellular space] => ADP [cytosol] + proton [cytosol] + L-leucine [cytosol] + hydrogenphosphate [cytosol]
   Genes: KC3_RS0107250 or KC3_RS0107260 or KC3_RS0107255 or KC3_RS0107265 or KC3_RS0107270
   MetaNetX MNXR3222

81. L-lysine reversible transport via proton symport (LYSt2r)
   proton [extracellular space] + L-lysine [extracellular space] <=> proton [cytosol] + L-lysine [cytosol]
   MetaNetX MNXR3355

82. L-Lactate Reversible Transport via Proton Symport (L_LACt2r)
   proton [extracellular space] + L-lactate [extracellular space] <=> proton [cytosol] + L-lactate [cytosol]
   MetaNetX MNXR101277

83. maltohexaose transport via ABC system (MALTHXabc)
   ATP [cytosol] + Water [cytosol] + Maltohexaose [extracellular space] => ADP [cytosol] + proton [cytosol] + Maltohexaose [cytosol] + hydrogenphosphate [cytosol]
   Genes: KC3_RS0106805 or KC3_RS0106810 or KC3_RS0106800
   MetaNetX MNXR55687

84. Maltotriose transport via ABC system (MALTTRabc), EC 3.6.3
   ATP [cytosol] + Water [cytosol] + maltotriose [extracellular space] => ADP [cytosol] + proton [cytosol] + maltotriose [cytosol] + hydrogenphosphate [cytosol]
   Genes: unknown gene and KC3_RS0106805 and KC3_RS0106800 and KC3_RS0106810
   MetaNetX MNXR55689

85. maltose transport via ABC system (MALTabc), EC 3.6.3.19
   ATP [cytosol] + Water [cytosol] + Maltose [extracellular space] => ADP [cytosol] + proton [cytosol] + Maltose [cytosol] + hydrogenphosphate [cytosol]
   Genes: (KC3_RS0103815 and KC3_RS0103820 and KC3_RS0103825) or (KC3_RS0103835 or KC3_RS0106815) or (KC3_RS0106805 and KC3_RS0106810 and KC3_RS0106800)
   MetaNetX MNXR3403

86. maltose transport via PEP:Pyr PTS (MALTpts)
   Maltose [extracellular space] + Phosphoenolpyruvate [cytosol] => Maltose 6-phosphate [cytosol] + Pyruvate [cytosol]
   Genes: KC3_RS0108825 and KC3_RS0102935 and KC3_RS0108825 and unknown gene
   MetaNetX MNXR3404

87. mannotriose transport via ABC transporter (MANTRabc)
   ATP [cytosol] + Water [cytosol] + mannotriose (beta-1,4) [extracellular space] => ADP [cytosol] + proton [cytosol] + mannotriose (beta-1,4) [cytosol] + hydrogenphosphate [cytosol]

88. mannose transport via ABC transporter (MANabc)
   ATP [cytosol] + Water [cytosol] + D-Mannose [extracellular space] => ADP [cytosol] + proton [cytosol] + D-Mannose [cytosol] + hydrogenphosphate [cytosol]

89. D-mannose transport via PEP:Pyr PTS (MANpts)
   D-Mannose [extracellular space] + Phosphoenolpyruvate [cytosol] => D-Mannose 6-phosphate [cytosol] + Pyruvate [cytosol]
   Genes: KC3_RS0108125 or (unknown gene and KC3_RS0108115 and KC3_RS0102935 and KC3_RS0108120 and KC3_RS0108115)
   MetaNetX MNXR3429

90. melibiose transport via ABC system (import) (MELIBabc)
   ATP [cytosol] + Water [cytosol] + Melibiose [extracellular space] => ADP [cytosol] + proton [cytosol] + Melibiose [cytosol] + hydrogenphosphate [cytosol]

91. L-methionyl-L-alanine transport via ABC system (METALAabc)
   ATP [cytosol] + Water [cytosol] + L-methionyl-L-alanine [extracellular space] => ADP [cytosol] + proton [cytosol] + L-methionyl-L-alanine [cytosol] + hydrogenphosphate [cytosol]
   Genes: KC3_RS0101005 or KC3_RS0100995 or KC3_RS0101000 or KC3_RS0100985
   MetaNetX MNXR79907

92. D-methionine transport via ABC system (METDabc)
   ATP [cytosol] + Water [cytosol] + D-Methionine [extracellular space] => ADP [cytosol] + proton [cytosol] + D-Methionine [cytosol] + hydrogenphosphate [cytosol]
   Genes: KC3_RS0108320 and KC3_RS0108335 and unknown gene
   MetaNetX MNXR3489

93. L-methionine S-oxide transport via ABC system (METSOX1abc)
   ATP [cytosol] + Water [cytosol] + L-Methionine Sulfoxide [extracellular space] => ADP [cytosol] + proton [cytosol] + L-Methionine Sulfoxide [cytosol] + hydrogenphosphate [cytosol]
   Genes: KC3_RS0108320 and unknown gene and KC3_RS0108335
   MetaNetX MNXR3496

94. L-methionine R-oxide transport via ABC system (METSOX2abc)
   ATP [cytosol] + Water [cytosol] + L-methionine-R-sulfoxide [extracellular space] => ADP [cytosol] + proton [cytosol] + L-methionine-R-sulfoxide [cytosol] + hydrogenphosphate [cytosol]
   Genes: KC3_RS0108320 and KC3_RS0108335 and unknown gene
   MetaNetX MNXR27805

95. L-methionine transport via ABC system (METabc)
   ATP [cytosol] + Water [cytosol] + L-methionine [extracellular space] => ADP [cytosol] + proton [cytosol] + L-methionine [cytosol] + hydrogenphosphate [cytosol]
   Genes: KC3_RS0108335 and unknown gene and KC3_RS0108320
   MetaNetX MNXR3503

96. Menaquinone secretion (menaquinone 7) (MK7te)
   Menaquinone 7 [extracellular space] => Menaquinone 7 [cytosol]
   MetaNetX MNXR80882

97. mannitol transport via PEP:Pyr PTS (MNLpts)
   D-Mannitol [extracellular space] + Phosphoenolpyruvate [cytosol] => D-Mannitol 1-phosphate [cytosol] + Pyruvate [cytosol]
   Genes: KC3_RS0102935 and KC3_RS0105190 and unknown gene and KC3_RS0105180 and KC3_RS0105190
   MetaNetX MNXR38088

98. manganese transport via ABC system (MNabc), EC 3.6.3.35
   ATP [cytosol] + Water [cytosol] + Mn2+ [extracellular space] => ADP [cytosol] + proton [cytosol] + Mn2+ [cytosol] + hydrogenphosphate [cytosol]
   Genes: unknown gene and KC3_RS0100775 and KC3_RS0100770 and KC3_RS0100765
   MetaNetX MNXR19986

99. manganese transport in via proton symport (MNt2)
   proton [extracellular space] + Mn2+ [extracellular space] => proton [cytosol] + Mn2+ [cytosol]
   Genes: KC3_RS0103305
   MetaNetX MNXR69476

100. MOPS transport via ABC system (MOPSabc)
   ATP [cytosol] + Water [cytosol] + 3-(n-Morpholino)Propanesulfonic Acid [extracellular space] => ADP [cytosol] + proton [cytosol] + 3-(n-Morpholino)Propanesulfonic Acid [cytosol] + hydrogenphosphate [cytosol]
   Genes: KC3_RS0102820 and unknown genes
   MetaNetX MNXR79918

101. methanesulfonate transport via ABC system (periplasm) (MSO3abc)
   ATP [cytosol] + Water [cytosol] + methanesulfonate [extracellular space] => ADP [cytosol] + proton [cytosol] + methanesulfonate [cytosol] + hydrogenphosphate [cytosol]
   Genes: KC3_RS0102820 and unknown genes
   MetaNetX MNXR3635

102. Nicotinamide transport by proton symport reversible (NCAMt2r)
   proton [cytosol] + Nicotinamide [cytosol] <=> proton [extracellular space] + Nicotinamide [extracellular space]
   MetaNetX MNXR29121

103. Transport of Ammonium ion (NH4tb), EC 3.2.1.18
   Ammonium [extracellular space] <=> Ammonium [cytosol]
   MetaNetX MNXR82602

104. NMN permease (NMNP)
   NMN [extracellular space] => NMN [cytosol]
   Genes: KC3_RS0104090
   MetaNetX MNXR3830

105. O2 transport in via diffusion (O2t5i)
   O2 [extracellular space] => O2 [cytosol]

106. Lead (Pb+2) ABC transporter (PBt)
   ATP [cytosol] + Water [cytosol] + Lead [cytosol] => ADP [cytosol] + proton [cytosol] + Lead [extracellular space] + hydrogenphosphate [cytosol]
   Genes: KC3_RS0108880
   MetaNetX MNXR94339

107. L-phenylalanine reversible transport via proton symport (PHEt2r)
   proton [extracellular space] + L-phenylalanine [extracellular space] <=> proton [cytosol] + L-phenylalanine [cytosol]
   MetaNetX MNXR29122

108. phosphate transport via ABC system (PIabc), EC 3.6.3.27
   ATP [cytosol] + Water [cytosol] + hydrogenphosphate [extracellular space] => ADP [cytosol] + proton [cytosol] + 2 hydrogenphosphate [cytosol]
   Genes: (KC3_RS0104960 or KC3_RS0104965) and KC3_RS0104970 and KC3_RS0104980 and KC3_RS0104975
   MetaNetX MNXR4293

109. Pantothenate transport via ECF transporter (PNTOabc)
   ATP [cytosol] + Water [cytosol] + (R)-Pantothenate [extracellular space] => ADP [cytosol] + proton [cytosol] + hydrogenphosphate [cytosol] + (R)-Pantothenate [cytosol]

110. Transport of (R)-Pantothenate (PNTOte)
   (R)-Pantothenate [extracellular space] <=> (R)-Pantothenate [cytosol]
   MetaNetX MNXR103051

111. L-proline transport via ABC system (PROabc)
   ATP [cytosol] + Water [cytosol] + L-proline [extracellular space] => ADP [cytosol] + proton [cytosol] + hydrogenphosphate [cytosol] + L-proline [cytosol]
   Genes: KC3_RS0104790 or KC3_RS0104785
   MetaNetX MNXR4453

112. Putrescine-ABC transport (PTRCabc), EC 3.6.3.31
   ATP [cytosol] + Water [cytosol] + Putrescine [extracellular space] => ADP [cytosol] + proton [cytosol] + hydrogenphosphate [cytosol] + Putrescine [cytosol]
   Genes: KC3_RS0104220 and KC3_RS0104210 and KC3_RS0104215 and unknown genes and KC3_RS0104225 and unknown gene
   MetaNetX MNXR29076

113. Pyridoxamine transport via ECF transporter (PYDAMabc)
   ATP [cytosol] + Water [cytosol] + Pyridoxamine [extracellular space] => ADP [cytosol] + proton [cytosol] + hydrogenphosphate [cytosol] + Pyridoxamine [cytosol]

114. raffinose transport via ABC system (import) (RAFFabc)
   ATP [cytosol] + Water [cytosol] + Raffinose [extracellular space] => ADP [cytosol] + proton [cytosol] + hydrogenphosphate [cytosol] + Raffinose [cytosol]

115. riboflavin transport in via proton symport reversible (RIBFLVt2r)
   proton [extracellular space] + Riboflavin [extracellular space] <=> proton [cytosol] + Riboflavin [cytosol]
   Genes: KC3_RS0107420
   MetaNetX MNXR4624

116. salicin transport via PEP:Pyr PTS (SALCpts)
   Phosphoenolpyruvate [cytosol] + Salicin [extracellular space] => Pyruvate [cytosol] + Salicin 6-phosphate [cytosol]
   Genes: unknown gene and KC3_RS0104235 and KC3_RS0102935 and KC3_RS0104235 and KC3_RS0104235
   MetaNetX MNXR55898

117. D sorbitol transport via PEPPyr PTS (SBTpts)
   Phosphoenolpyruvate [cytosol] + D-glucitol [extracellular space] => Pyruvate [cytosol] + D-Sorbitol 6-phosphate [cytosol]
   Genes: KC3_RS0102935 and KC3_RS0101245 and KC3_RS0101250 and unknown gene and KC3_RS0101240
   MetaNetX MNXR4785

118. D sorbitol transport in via proton symport (SBTt6)
   proton [extracellular space] + D-glucitol [extracellular space] <=> proton [cytosol] + D-glucitol [cytosol]
   MetaNetX MNXR27818

119. L-serine reversible transport via proton symport (SERt2r)
   proton [extracellular space] + L-serine [extracellular space] <=> proton [cytosol] + L-serine [cytosol]
   MetaNetX MNXR104352

120. sulfate transport in via proton symport (SO4t2)
   proton [extracellular space] + sulfate [extracellular space] <=> proton [cytosol] + sulfate [cytosol]
   MetaNetX MNXR4870

121. spermidine transport via ABC system (SPMDabc), EC 3.6.3.31
   ATP [cytosol] + Water [cytosol] + Spermidine [extracellular space] => ADP [cytosol] + proton [cytosol] + hydrogenphosphate [cytosol] + Spermidine [cytosol]
   Genes: unknown genes and KC3_RS0104225 and KC3_RS0104215 and KC3_RS0104210 and KC3_RS0104220 and unknown gene
   MetaNetX MNXR29075

122. stachyose transport via ABC system (import) (STYSabc)
   ATP [cytosol] + Water [cytosol] + Stachyose [extracellular space] => ADP [cytosol] + proton [cytosol] + hydrogenphosphate [cytosol] + Stachyose [cytosol]

123. Succinate transport via diffusion (SUCCt)
   Succinate [cytosol] <=> Succinate [extracellular space]

124. sucrose transport via PEP:Pyr PTS (SUCpts), EC 2.7.1.69
   Phosphoenolpyruvate [cytosol] + Sucrose [extracellular space] => Pyruvate [cytosol] + Sucrose 6-phosphate [cytosol]
   Genes: KC3_RS0107960 and unknown gene and KC3_RS0107960 and KC3_RS0102935
   MetaNetX MNXR4963

125. sulfoacetate transport via ABC system (SULFACabc)
   ATP [cytosol] + Water [cytosol] + sulfoacetate [extracellular space] => ADP [cytosol] + proton [cytosol] + hydrogenphosphate [cytosol] + sulfoacetate [cytosol]
   Genes: unknown genes and KC3_RS0102820
   MetaNetX MNXR4964

126. taurine transport via ABC system (TAURabc), EC 3.6.3.36
   ATP [cytosol] + Water [cytosol] + Taurine [extracellular space] => ADP [cytosol] + proton [cytosol] + hydrogenphosphate [cytosol] + Taurine [cytosol]
   Genes: unknown genes and KC3_RS0102820
   MetaNetX MNXR4988

127. Thiamine Transport in via Proton Antiport (THMt3)
   proton [cytosol] + Thiamin [extracellular space] <=> proton [extracellular space] + Thiamin [cytosol]
   MetaNetX MNXR104829

128. L-threonine reversible transport via proton symport (THRt2r)
   proton [extracellular space] + L-threonine [extracellular space] <=> proton [cytosol] + L-threonine [cytosol]
   MetaNetX MNXR5067

129. trehalose transport via PEP:Pyr PTS (TREpts), EC 2.7.1.69
   Phosphoenolpyruvate [cytosol] + Trehalose [extracellular space] => Pyruvate [cytosol] + alpha,alpha-Trehalose 6-phosphate [cytosol]
   Genes: KC3_RS0108795 and KC3_RS0102935 and KC3_RS0108795 and unknown gene
   MetaNetX MNXR5126

130. L-tryptophan reversible transport via proton symport (TRPt2r)
   proton [extracellular space] + L-tryptophan [extracellular space] <=> proton [cytosol] + L-tryptophan [cytosol]
   MetaNetX MNXR5145

131. uracil transport in via proton symport reversible (URAt2r)
   proton [extracellular space] + uracil [extracellular space] <=> proton [cytosol] + uracil [cytosol]
   Genes: KC3_RS0103705
   MetaNetX MNXR5294

132. L-valine transport via ABC system (VALabc)
   ATP [cytosol] + Water [cytosol] + L-valine [extracellular space] => ADP [cytosol] + proton [cytosol] + hydrogenphosphate [cytosol] + L-valine [cytosol]
   Genes: KC3_RS0107250 or KC3_RS0107260 or KC3_RS0107255 or KC3_RS0107265
   MetaNetX MNXR5322

133. D-xylitol transport via ABC system (XYLTabc)
   ATP [cytosol] + Water [cytosol] + xylitol [extracellular space] => ADP [cytosol] + proton [cytosol] + hydrogenphosphate [cytosol] + xylitol [cytosol]

134. zinc transport via ABC system (ZNabc), EC 3.6.3.5
   ATP [cytosol] + Water [cytosol] + Zinc [extracellular space] => ADP [cytosol] + proton [cytosol] + hydrogenphosphate [cytosol] + Zinc [cytosol]
   Genes: unknown gene and KC3_RS0108570 and (KC3_RS0108575 or KC3_RS0101810)
   MetaNetX MNXR5385

135. Major Facilitator(MFS) TCDB:2.A.1.14.6 (r2137)
   Chloride [extracellular space] <=> Chloride [cytosol]
   Genes: KC3_RS0105650 or KC3_RS0105655
   MetaNetX MNXR1218

136. 7-Aminoclonazepam transport, reversible, hypothetical reaction (t7ACZP)
   7-Aminoclonazepam [extracellular space] <=> 7-Aminoclonazepam [cytosol]

137. 7-Amino Nitrozepam transport, reversible, hypothetical reaction (tANZP)
   7-Amino Nitrozepam [extracellular space] <=> 7-Amino Nitrozepam [cytosol]

138. Chloramphenicol transport, reversible, hypothetical reaction (tCAP)
   Chloramphenicol [extracellular space] <=> Chloramphenicol [cytosol]

139. Clonazepam transport, reversible, hypothetical reaction (tCZP)
   Clonazepam [extracellular space] <=> Clonazepam [cytosol]

140. Nitrosochloramphenicol transport, reversible, hypothetical reaction (tNCAP)
   Nitrosochloramphenicol [extracellular space] <=> Nitrosochloramphenicol [cytosol]

141. Nitrazepam transport, reversible, hypothetical reaction (tNZP)
   Nitrazepam, Benzalin, Neozepam [extracellular space] <=> Nitrazepam, Benzalin, Neozepam [cytosol]

142. Copper transport via ABC system (Cuabc), EC 3.6.3.4
   ATP [cytosol] + Cu2+ [extracellular space] + Water [cytosol] => ADP [cytosol] + Cu2+ [cytosol] + proton [cytosol] + hydrogenphosphate [cytosol]
   Genes: KC3_RS0108880 or KC3_RS0101790 or I6L88_RS06910 [WP_002267008.1]
   MetaNetX MNXR19990

143. Copper export via ATPase (Cut1), EC 3.6.3, 3.6.3.4
   ATP [cytosol] + Cu2+ [cytosol] + Water [cytosol] => ADP [cytosol] + Cu2+ [extracellular space] + proton [cytosol] + hydrogenphosphate [cytosol]
   Genes: I6L88_RS06910 [WP_002267008.1] or KC3_RS0108880 or KC3_RS0101790
   MetaNetX MNXR19990

144. potassium transport via uniport reversible (facilitated diffusion) (Kt1r)
   potassium [extracellular space] <=> potassium [cytosol]
   MetaNetX MNXR3189

145. potassium proton antiporter irreversible (Kt3)
   proton [extracellular space] + potassium [cytosol] => proton [cytosol] + potassium [extracellular space]
   Genes: KC3_RS0107450 or (KC3_RS0106770 or KC3_RS0106775 or KC3_RS0107445)

146. magnesium transport via ABC system (MG2abc), EC 3.6.3.2
   ATP [cytosol] + Water [cytosol] + magnesium [extracellular space] => ADP [cytosol] + proton [cytosol] + magnesium [cytosol] + hydrogenphosphate [cytosol]
   MetaNetX MNXR3513

147. magnesium transport in/out via permease (no H+) (MGt5)
   magnesium [cytosol] <=> magnesium [extracellular space]
   Genes: I6L88_RS00540 [WP_002262667.1] or KC3_RS0108015
   MetaNetX MNXR3516

Genes: KC3_RS0102935, KC3_RS0101005, KC3_RS0100995, KC3_RS0101000, KC3_RS0100985, KC3_RS0104235, KC3_RS0103815, KC3_RS0103820, KC3_RS0103825, KC3_RS0103835, KC3_RS0106815, KC3_RS0104620, KC3_RS0104625, KC3_RS0107885, KC3_RS0102820, KC3_RS0108880, KC3_RS0106930, KC3_RS0106920, KC3_RS0106940, KC3_RS0109165, KC3_RS0109180, KC3_RS0109175, KC3_RS0109170, KC3_RS0108015, KC3_RS0101920, KC3_RS0108340, KC3_RS0101790, I6L88_RS06910, 1074179.3.935_25.peg, 1074179.3.936_24.peg, 1074179.3.937_23.peg, 1074179.3.938_22.peg, KC3_RS0102440, WP_002263563.1, KC3_RS0104315, KC3_RS0104310, KC3_RS0103775, KC3_RS0108825, KC3_RS0103465, KC3_RS0104035, KC3_RS0104040, KC3_RS0103460, KC3_RS0102430, KC3_RS0104790, KC3_RS0104785, KC3_RS0107250, KC3_RS0107260, KC3_RS0107255, KC3_RS0107265, KC3_RS0107450, KC3_RS0106770, KC3_RS0106775, KC3_RS0107445, KC3_RS0106475, KC3_RS0106480, KC3_RS0107270, KC3_RS0106805, KC3_RS0106810, KC3_RS0106800, KC3_RS0108125, KC3_RS0108115, KC3_RS0108120, KC3_RS0108320, KC3_RS0108335, I6L88_RS00540, KC3_RS0105190, KC3_RS0105180, KC3_RS0100775, KC3_RS0100770, KC3_RS0100765, KC3_RS0103305, KC3_RS0104090, KC3_RS0104960, KC3_RS0104965, KC3_RS0104970, KC3_RS0104980, KC3_RS0104975, KC3_RS0104220, KC3_RS0104210, KC3_RS0104215, KC3_RS0104225, KC3_RS0107420, KC3_RS0101245, KC3_RS0101250, KC3_RS0101240, KC3_RS0107960, KC3_RS0108795, KC3_RS0103705, KC3_RS0108570, KC3_RS0108575, KC3_RS0101810, KC3_RS0105650, KC3_RS0105655